Murein Recycling in an organism or community that the file does not name
Subsystem of iEKO11_1354 (pascalaldo/bigg_models_data), a genome-scale metabolic model of an organism or community that the file does not name. It holds 38 reactions and 29 genes.

1. D-alanine-D-alanine dipeptidase (ALAALAD), EC 3.4.13.22
   D-Alanyl-D-alanine + H2O => 2 D-Alanine  (cytosol)
   Genes: EKO11_2332

2. murein D,D-endopeptidase (murein3px4p) (periplasm) (MDDEP2pp)
   two disacharide linked murein units, tripeptide crosslinked tetrapeptide (A2pm->D-ala) (middle of chain) + H2O => two linked disacharide tetrapeptide and tripeptide murein units (uncrosslinked, middle of chain)  (periplasm)
   Genes: EKO11_0536 or EKO11_1437 or EKO11_1620

3. murein lytic transglycosylase (murein4p3p) (periplasm) (MLTGY2pp)
   two linked disacharide tetrapeptide and tripeptide murein units (uncrosslinked, middle of chain) => N-Acetyl-D-glucosamine(anhydrous)N-Acetylmuramyl-tripeptide + N-Acetyl-D-glucosamine(anhydrous)N-Acetylmuramyl-tetrapeptide  (periplasm)
   Genes: EKO11_2662 or EKO11_1175 or EKO11_0765 or EKO11_3921 or mltA or EKO11_1074

4. N-Acetyl-D-glucosamine(anhydrous)N-Acetylmuramyl-tripeptide amidase (periplasm) (AGM3PApp)
   H2O + N-Acetyl-D-glucosamine(anhydrous)N-Acetylmuramyl-tripeptide => L-alanine-D-glutamate-meso-2,6-diaminoheptanedioate + N-Acetyl-D-glucosamine(anhydrous)N-Acetylmuramic acid  (periplasm)
   Genes: EKO11_1294 or EKO11_0924 or EKO11_4143

5. tripeptide (LalaDgluMdap) transport via ABC system (periplasm) (3PEPTabcpp)
   H2O [cytosol] + L-alanine-D-glutamate-meso-2,6-diaminoheptanedioate [periplasm] + ATP [cytosol] => H+ [cytosol] + L-alanine-D-glutamate-meso-2,6-diaminoheptanedioate [cytosol] + Phosphate [cytosol] + ADP [cytosol]
   Genes: EKO11_2518 and EKO11_2608 and EKO11_2607 and EKO11_2606 and EKO11_2605

6. L-alanyl-gamma-D-glutamyl-meso-diaminopimelate hydrolase (LADGMDH)
   H2O + L-alanine-D-glutamate-meso-2,6-diaminoheptanedioate => meso-2,6-Diaminoheptanedioate + L-alanine-D-glutamate  (cytosol)
   Genes: EKO11_2524

7. L-alanyl-gamma-glutamate epimerase (ALAGLUE), EC 5.1.1.20
   L-alanine-D-glutamate <=> L-alanine-L-glutamate  (cytosol)
   Genes: EKO11_2525

8. L-alanyl-gamma-L-glutamate peptidase (LALGP), EC 3.4.13.18
   L-alanine-L-glutamate + H2O => L-Alanine + L-Glutamate  (cytosol)
   Genes: EKO11_3570

9. UDP-N-acetylmuramate:L-alanyl-gamma-D-glutamyl-meso-diaminopimelate ligase (UM3PL)
   UDP-N-acetylmuramate + ATP + L-alanine-D-glutamate-meso-2,6-diaminoheptanedioate => H+ + Phosphate + UDP-N-acetylmuramoyl-L-alanyl-D-gamma-glutamyl-meso-2,6-diaminopimelate + ADP  (cytosol)
   Genes: EKO11_4078

10. GlcNAc-anhMurNAc transport in via proton symport (periplasm) (AGMt2pp)
   H+ [periplasm] + N-Acetyl-D-glucosamine(anhydrous)N-Acetylmuramic acid [periplasm] => H+ [cytosol] + N-Acetyl-D-glucosamine(anhydrous)N-Acetylmuramic acid [cytosol]
   Genes: EKO11_3413

11. N-Acetyl-D-glucosamine(anhydrous)N-Acetylmuramyl beta -1,4-N-acetylglucosaminidase (AGMH)
   N-Acetyl-D-glucosamine(anhydrous)N-Acetylmuramic acid + H2O => N-Acetyl-D-glucosamine + 1,6-anhydrous-N-Acetylmuramate  (cytosol)
   Genes: EKO11_2727

12. N-acetylglucosamine kinase (ACGAMK), EC 2.7.1.59
   N-Acetyl-D-glucosamine + ATP => H+ + N-Acetyl-D-glucosamine 6-phosphate + ADP  (cytosol)
   Genes: EKO11_2715

13. 1,6-anhydrous-N-Acetylmuramate kinase (ANHMK)
   H2O + 1,6-anhydrous-N-Acetylmuramate + ATP => H+ + ADP + N-acetylmuramate 6-phosphate  (cytosol)
   Genes: EKO11_2134

14. GlcNAc-anhMurNAc tripeptide transport in via proton symport (periplasm) (AGM3Pt2pp)
   H+ [periplasm] + N-Acetyl-D-glucosamine(anhydrous)N-Acetylmuramyl-tripeptide [periplasm] => H+ [cytosol] + N-Acetyl-D-glucosamine(anhydrous)N-Acetylmuramyl-tripeptide [cytosol]
   Genes: EKO11_3413

15. N-Acetyl-D-glucosamine(anhydrous)N-Acetylmuramyl-tripeptide amidase (AGM3PA)
   N-Acetyl-D-glucosamine(anhydrous)N-Acetylmuramyl-tripeptide + H2O => N-Acetyl-D-glucosamine(anhydrous)N-Acetylmuramic acid + L-alanine-D-glutamate-meso-2,6-diaminoheptanedioate  (cytosol)
   Genes: EKO11_3806

16. N-Acetyl-D-glucosamine(anhydrous)N-Acetylmuramyl-tripeptide beta -1,4-N-acetylglucosaminidase (AGM3PH)
   N-Acetyl-D-glucosamine(anhydrous)N-Acetylmuramyl-tripeptide + H2O => N-Acetyl-D-glucosamine + 1,6-anhydrous-N-Acetylmuramyl-tripeptide  (cytosol)
   Genes: EKO11_2727

17. anhydrous-N-Acetylmuramyl-tripeptide amidase (AM3PA)
   H2O + 1,6-anhydrous-N-Acetylmuramyl-tripeptide => 1,6-anhydrous-N-Acetylmuramate + L-alanine-D-glutamate-meso-2,6-diaminoheptanedioate  (cytosol)
   Genes: EKO11_3806

18. N-Acetyl-D-glucosamine(anhydrous)N-Acetylmuramyl-tetrapeptide amidase (periplasm) (AGM4PApp)
   H2O + N-Acetyl-D-glucosamine(anhydrous)N-Acetylmuramyl-tetrapeptide => L-alanine-D-glutamate-meso-2,6-diaminoheptanedioate-D-alanine + N-Acetyl-D-glucosamine(anhydrous)N-Acetylmuramic acid  (periplasm)
   Genes: EKO11_1294 or EKO11_0924 or EKO11_4143

19. tetrapeptide L,D-carboxypeptidase (periplasm) (4PCPpp)
   H2O + L-alanine-D-glutamate-meso-2,6-diaminoheptanedioate-D-alanine => L-alanine-D-glutamate-meso-2,6-diaminoheptanedioate + D-Alanine  (periplasm)

20. tetrapeptide (LalaDgluMdapDala) transport via ABC system (periplasm) (4PEPTabcpp)
   L-alanine-D-glutamate-meso-2,6-diaminoheptanedioate-D-alanine [periplasm] + H2O [cytosol] + ATP [cytosol] => H+ [cytosol] + L-alanine-D-glutamate-meso-2,6-diaminoheptanedioate-D-alanine [cytosol] + Phosphate [cytosol] + ADP [cytosol]
   Genes: EKO11_2609 and EKO11_2608 and EKO11_2607 and EKO11_2606 and EKO11_2605

21. tetrapeptide L,D-carboxypeptidase (4PCP)
   H2O + L-alanine-D-glutamate-meso-2,6-diaminoheptanedioate-D-alanine => D-Alanine + L-alanine-D-glutamate-meso-2,6-diaminoheptanedioate  (cytosol)
   Genes: EKO11_2663

22. UDP-N-acetylmuramate:L-alanyl-gamma-D-glutamyl-meso-diaminopimelate-D-alanine ligase (UM4PL)
   UDP-N-acetylmuramate + L-alanine-D-glutamate-meso-2,6-diaminoheptanedioate-D-alanine + ATP => H+ + UDP-N-acetylmuramoyl-L-alanyl-D-gamma-glutamyl-meso-2,6-diaminopimelate-D-alanine + Phosphate + ADP  (cytosol)
   Genes: EKO11_4078

23. UDP-N-acetylmuramoyl-L-alanyl-D-gamma-glutamyl-meso-2,6-diaminopimelate-D-alanine L,D-carboxypeptidase (UM4PCP)
   H2O + UDP-N-acetylmuramoyl-L-alanyl-D-gamma-glutamyl-meso-2,6-diaminopimelate-D-alanine => D-Alanine + UDP-N-acetylmuramoyl-L-alanyl-D-gamma-glutamyl-meso-2,6-diaminopimelate  (cytosol)
   Genes: EKO11_2663

24. N-Acetyl-D-glucosamine(anhydrous)N-Acetylmuramyl-tetrapeptide L,D-carboxypeptidase (periplasmic) (AGM4PCPpp)
   H2O + N-Acetyl-D-glucosamine(anhydrous)N-Acetylmuramyl-tetrapeptide => D-Alanine + N-Acetyl-D-glucosamine(anhydrous)N-Acetylmuramyl-tripeptide  (periplasm)

25. GlcNAc-anhMurNAc tetrapeptide transport in via proton symport (periplasm) (AGM4Pt2pp)
   H+ [periplasm] + N-Acetyl-D-glucosamine(anhydrous)N-Acetylmuramyl-tetrapeptide [periplasm] => N-Acetyl-D-glucosamine(anhydrous)N-Acetylmuramyl-tetrapeptide [cytosol] + H+ [cytosol]
   Genes: EKO11_3413

26. N-Acetyl-D-glucosamine(anhydrous)N-Acetylmuramyl-tetrapeptide amidase (AGM4PA)
   H2O + N-Acetyl-D-glucosamine(anhydrous)N-Acetylmuramyl-tetrapeptide => L-alanine-D-glutamate-meso-2,6-diaminoheptanedioate-D-alanine + N-Acetyl-D-glucosamine(anhydrous)N-Acetylmuramic acid  (cytosol)
   Genes: EKO11_3806

27. N-Acetyl-D-glucosamine(anhydrous)N-Acetylmuramyl-tetrapeptide L,D-carboxypeptidase (AGM4PCP)
   H2O + N-Acetyl-D-glucosamine(anhydrous)N-Acetylmuramyl-tetrapeptide => N-Acetyl-D-glucosamine(anhydrous)N-Acetylmuramyl-tripeptide + D-Alanine  (cytosol)
   Genes: EKO11_2663

28. N-Acetyl-D-glucosamine(anhydrous)N-Acetylmuramyl-tetrapeptide beta -1,4-N-acetylglucosaminidase (AGM4PH)
   H2O + N-Acetyl-D-glucosamine(anhydrous)N-Acetylmuramyl-tetrapeptide => N-Acetyl-D-glucosamine + 1,6-anhydrous-N-Acetylmuramyl-tetrapeptide  (cytosol)
   Genes: EKO11_2727

29. anhydrous-N-Acetylmuramyl-tetrapeptide amidase (AM4PA)
   1,6-anhydrous-N-Acetylmuramyl-tetrapeptide + H2O => L-alanine-D-glutamate-meso-2,6-diaminoheptanedioate-D-alanine + 1,6-anhydrous-N-Acetylmuramate  (cytosol)
   Genes: EKO11_3806

30. anhydrous-N-Acetylmuramyl-tetrapeptide L,D-carboxypeptidase (AM4PCP)
   1,6-anhydrous-N-Acetylmuramyl-tetrapeptide + H2O => D-Alanine + 1,6-anhydrous-N-Acetylmuramyl-tripeptide  (cytosol)
   Genes: EKO11_2663

31. murein D,D-endopeptidase (murein5px4p) (periplasm) (MDDEP3pp)
   H2O + two disacharide linked murein units, pentapeptide crosslinked tetrapeptide (A2pm->D-ala) (middle of chain) => two linked disacharide pentapeptide and tetrapeptide murein units (uncrosslinked, middle of chain)  (periplasm)
   Genes: EKO11_0536 or EKO11_1437 or EKO11_1620

32. murein D,D-endopeptidase (murein4px4px4p) (periplasm) (MDDEP4pp)
   H2O + three disacharide linked murein units (tetrapeptide crosslinked tetrapeptide (A2pm->D-ala) & tetrapeptide corsslinked tetrapeptide (A2pm->D-ala)) (middle of chain) => three disacharide linked murein units (tetrapeptide crosslinked tetrapeptide (A2pm->D-ala), one uncrosslinked tetrapaptide) (middle of chain)  (periplasm)
   Genes: EKO11_0536 or EKO11_1437 or EKO11_1620

33. murein lytic transglycosylase (murein4px4p4p) (periplasm) (MLTGY4pp)
   three disacharide linked murein units (tetrapeptide crosslinked tetrapeptide (A2pm->D-ala), one uncrosslinked tetrapaptide) (middle of chain) => two disacharide linked murein units, tetrapeptide corsslinked tetrapeptide (A2pm->D-ala) (middle of chain) + N-Acetyl-D-glucosamine(anhydrous)N-Acetylmuramyl-tetrapeptide  (periplasm)
   Genes: EKO11_1074 or EKO11_2662 or EKO11_0765 or EKO11_1175 or EKO11_3921 or mltA

34. murein D,D-endopeptidase (murein4px4p) (periplasm) (MDDEP1pp)
   H2O + two disacharide linked murein units, tetrapeptide corsslinked tetrapeptide (A2pm->D-ala) (middle of chain) => two linked disacharide tetrapeptide murein units (uncrosslinked, middle of chain)  (periplasm)
   Genes: EKO11_0536 or EKO11_1437 or EKO11_1620

35. murein lytic transglycosylase (murein4p4p) (periplasm) (MLTGY1pp)
   two linked disacharide tetrapeptide murein units (uncrosslinked, middle of chain) => 2 N-Acetyl-D-glucosamine(anhydrous)N-Acetylmuramyl-tetrapeptide  (periplasm)
   Genes: EKO11_1175 or EKO11_0765 or EKO11_3921 or mltA or EKO11_1074 or EKO11_2662

36. murein L,D-endopeptidase (murein3px3p) (periplasm) (MLDEP1pp)
   H2O + two disacharide linked murein units, tripeptide crosslinked tripeptide (A2pm->A2pm) (middle of chain) => two linked disacharide tripeptide murein units (uncrosslinked, middle of chain)  (periplasm)

37. murein lytic transglycosylase (murein3p3p) (periplasm) (MLTGY3pp)
   two linked disacharide tripeptide murein units (uncrosslinked, middle of chain) => 2 N-Acetyl-D-glucosamine(anhydrous)N-Acetylmuramyl-tripeptide  (periplasm)
   Genes: EKO11_2662 or EKO11_0765 or EKO11_1175 or EKO11_3921 or mltA or EKO11_1074

38. murein L,D-endopeptidase (murein5px3p) (periplasm) (MLDEP2pp)
   two disacharide linked murein units, pentapeptide corsslinked tripeptide (A2pm->A2pm) (middle of chain) + H2O => two linked disacharide pentapeptide and tripeptide murein units (uncrosslinked, middle of chain)  (periplasm)

Genes: EKO11_2518, EKO11_2608, EKO11_2607, EKO11_2606, EKO11_2605, EKO11_2663, EKO11_2609, EKO11_2715, EKO11_3806, EKO11_1294, EKO11_0924, EKO11_4143, EKO11_2727, EKO11_3413, EKO11_2332, EKO11_2525, EKO11_2134, EKO11_2524, EKO11_3570, EKO11_0536, EKO11_1437, EKO11_1620, EKO11_1175, EKO11_0765, EKO11_3921, mltA, EKO11_1074, EKO11_2662, EKO11_4078